AGORA 1.03 Prevotella intermedia 17: Arginine and proline metabolism
Organism: Prevotella intermedia 17
14 reactions and 8 genes.

- 1-Pyrroline-4-hydroxy-2-carboxylate + H2O + H+ <=> 2,5-Dioxopentanoate + Ammonium in the cytosol. 1-Pyrroline-4-hydroxy-2-carboxylate aminohydrolase (decyclizing), encoded by g.26179.CDS.1577.
- N(2)-acetyl-L-ornithine + Carbamoyl phosphate => N-Acetyl-L-citrulline + phosphate in the cytosol. N-acetylornithine carbamoyltransferase, encoded by g.26179.CDS.1132.
- S-Adenosyl-L-methionine + H+ <=> S-Adenosylmethioninamine + CO2 in the cytosol. Adenosylmethionine decarboxylase, no gene assigned.
- L-argininium(1+) + H+ => agmatinium(2+) + CO2 in the cytosol. arginine decarboxylase (EC 4.1.1.19), encoded by g.26179.CDS.898.
- agmatinium(2+) + H2O => N-Carbamoylputrescine + Ammonium in the cytosol. Agmantine deiminase, encoded by g.26179.CDS.2118.
- H2O + 2 H+ + N-Carbamoylputrescine => CO2 + Ammonium + Putrescine in the cytosol. N-Carbamoylputrescine amidase, no gene assigned.
- agmatinium(2+) + H2O => Putrescine + Urea in the cytosol. agmatinase (EC 3.5.3.11), encoded by g.26179.CDS.2088.
- H2O + 2 H+ + Urea => CO2 + 2 Ammonium in the cytosol. urease (EC 3.5.1.5), encoded by g.26179.CDS.2210.
- gamma-glutamyl-gamma-butyraldehyde + H2O + NADP+ <=> gamma-glutamyl-gamma aminobutyric acid + 2 H+ + NADPH in the cytosol. gamma-glutamyl-gamma aminobutyric acid dehydrogenase (EC 1.2.1.-), encoded by g.26179.CDS.2424.
- gamma-glutamyl-gamma-butyraldehyde + H2O + NAD+ <=> gamma-glutamyl-gamma aminobutyric acid + 2 H+ + NADH in the cytosol. Gamma-glutamyl-gamma aminobutyric acid dehydrogenase, NAD, encoded by g.26179.CDS.2424.
- 5-Methylthioadenosine + H2O => 5-Methylthio-D-ribose + Adenine in the cytosol. methylthioadenosine nucleosidase (EC 3.2.2.16, 3.2.2.9), encoded by (g.26179.CDS.2097) and (g.26179.CDS.2097).
- Ornithine + Succinate => H2O + N2-Succinyl-L-ornithine in the cytosol. putative succinylornthine synthesis (hypothetical reaction), no gene assigned.
- Carbamoyl phosphate + N2-Succinyl-L-ornithine => phosphate + N-succinyl-L-citrulline in the cytosol. N-succinyl-L-ornithine transcarbamylase, no gene assigned.
- H2O + N-succinyl-L-citrulline => L-citrulline + H+ + Succinate in the cytosol. N-succinyl-L-citrulline desuccinylase (spontaneous), no gene assigned.